MetaCyc:gluconeogenesis I in Arabidopsis thaliana
Subsystem of Model Exported from COBRA Toolbox (emilpaulitz/PCM), a genome-scale metabolic model of Arabidopsis thaliana. It holds 12 reactions and 28 genes.

1. (S)-Malate:NADP+ oxidoreductase(oxaloacetate-decarboxylating), EC 1.1.1.40
   NADP+ + Malate => NADPH + CO2, carbon dioxide + Pyruvate  (chloroplast)
   Genes: lcl_NC_033794.1_prot_XP_020249789.1_2524 or lcl_NC_033798.1_prot_XP_020264896.1_3163 or lcl_NC_033798.1_prot_XP_020264897.1_3164 or lcl_NC_033799.1_prot_XP_020269225.1_1574

2. ATP:pyruvate,water phosphotransferase, EC 2.7.9.2
   H2O, water + Adenosine 5-triphosphate + Pyruvate => Orthophosphate + Adenosine 5-monophosphate + Phosphoenolpyruvate + 2 H+, proton  (chloroplast)
   Genes: GRMZM2G412611_T01.CDS
   Note: Evidence and GPR from Uniprot or BRENDA

3. 2-phospho-D-glycerate hydro-lyase (phosphoenolpyruvate-forming), EC 4.2.1.11
   2-Phosphoglycerate <=> H2O, water + Phosphoenolpyruvate  (chloroplast)
   Genes: lcl_NC_033798.1_prot_XP_020265465.1_3820

4. D-Fructose-1,6-bisphosphate 1-phosphohydrolase, EC 3.1.3.11
   H2O, water + Fructose 1,6-bisphosphate => Orthophosphate + 2 H+, proton + D-Fructose 6-phosphate  (chloroplast)
   Genes: lcl_NC_033800.1_prot_XP_020274185.1_75

5. (S)-malate:NAD+ oxidoreductase, EC 1.1.1.37
   NAD+ + Malate <=> NADH + Oxaloacetate + H+, proton  (chloroplast)
   Genes: LOC109819463 or LOC109832557 or lcl_NC_033796.1_prot_XP_020255488.1_23 or lcl_NC_033796.1_prot_XP_020255489.1_24 or lcl_NC_033801.1_prot_XP_020240792.1_2762

6. D-glyceraldehyde-3-phosphate:NAD+ oxidoreductase (phosphorylating), EC 1.2.1.12, 1.2.1.59
   NAD+ + Orthophosphate + Glyceraldehyde 3-phosphate <=> NADH + H+, proton + 3-Phospho-D-glyceroyl phosphate  (chloroplast)
   Genes: lcl_NC_033799.1_prot_XP_020269837.1_207 or lcl_NC_033801.1_prot_XP_020243318.1_2765

7. D-fructose-1,6-bisphosphate D-glyceraldehyde-3-phosphate-lyase (glycerone-phosphate-forming), EC 4.1.2.13
   Fructose 1,6-bisphosphate <=> 4 H+, proton + Dihydroxyacetone phosphate + Glyceraldehyde 3-phosphate  (chloroplast)
   Genes: LOC109823730 or LOC109829034 or LOC109830359 or lcl_NC_033794.1_prot_XP_020251673.1_3302 or lcl_NC_033795.1_prot_XP_020253196.1_1027 or lcl_NC_033799.1_prot_XP_020269693.1_987 or lcl_NC_033802.1_prot_XP_020245675.1_1168

8. D-glyceraldehyde-3-phosphate aldose-ketose-isomerase, EC 5.3.1.1
   Glyceraldehyde 3-phosphate <=> Dihydroxyacetone phosphate  (chloroplast)
   Genes: LOC109851488

9. ATP:3-phospho-D-glycerate 1-phosphotransferase, EC 2.7.2.3
   Adenosine 5-triphosphate + 3-Phosphoglycerate <=> Adenosine 5-diphosphate + 3-Phospho-D-glyceroyl phosphate  (chloroplast)
   Genes: LOC109833408 or lcl_NC_033796.1_prot_XP_020256647.1_1484 or lcl_NC_033796.1_prot_XP_020256648.1_1485 or lcl_NC_033800.1_prot_XP_020274886.1_4562

10. alpha-D-Glucose 6-phosphate ketol-isomerase, EC 5.3.1.9
   alpha-D-Glucose 6-phosphate <=> D-Fructose 6-phosphate  (chloroplast)
   Genes: LOC109832829 or lcl_NC_033796.1_prot_XP_020255859.1_494

11. D-phosphoglycerate 2,3-phosphomutase, EC 5.4.2.11, 5.4.2.12
   2-Phosphoglycerate <=> 3-Phosphoglycerate  (chloroplast)

12. (S)-malate:NAD+ oxidoreductase (decarboxylating), EC 1.1.1.38, 1.1.1.39
   NAD+ + Malate => NADH + CO2, carbon dioxide + Pyruvate  (chloroplast)
   Note: Imported from aragem model, gpr from Uniprot